Generic genome-scale metabolic model of Homo sapiens (QuantitativeBiology/ai-hackathon-humangem): Aminoacyl-tRNA biosynthesis
Organism: Homo sapiens
21 reactions and 21 genes.

reaction | equation | compartment | EC | gene rule | PMID
L-Tyrosine:tRNA(Tyr) ligase (AMP-forming) | ATP + tRNA(tyr) + tyrosine → AMP + L-tyrosyl-tRNA(tyr) + PPi | cytosol | 6.1.1.1 | YARS1 | -
L-Alanine:tRNA(Ala) ligase (AMP-forming) | alanine + ATP + tRNA(ala) → AMP + L-alanyl-tRNA(ala) + PPi | cytosol | 6.1.1.7 | AARS1 | -
L-Arginine:tRNA(Arg) ligase (AMP-forming) | arginine + ATP + tRNA(arg) → AMP + L-arginyl-tRNA(arg) + PPi | cytosol | 6.1.1.19 | RARS1 | -
L-Asparagine:tRNA(Asn) ligase (AMP-forming) | asparagine + ATP + tRNA(asn) → AMP + L-asparaginyl-tRNA(asn) + PPi | cytosol | 6.1.1.22 | NARS1 | -
L-Aspartate:tRNA(Asp) ligase (AMP-forming) | aspartate + ATP + tRNA(asp) → AMP + L-aspartyl-tRNA(asp) + PPi | cytosol | 6.1.1.12 | DARS1 | -
L-Cysteine:tRNA(Cys) ligase (AMP-forming) | ATP + cysteine + tRNA(cys) → AMP + L-cysteinyl-tRNA(cys) + PPi | cytosol | 6.1.1.16 | CARS1 | -
L-Glutamine:tRNA(Gln) ligase (AMP-forming) | ATP + glutamine + tRNA(gln) → AMP + L-glutaminyl-tRNA(gln) + PPi | cytosol | 6.1.1.18 | QARS1 | -
L-glutamate:tRNA(Glu) ligase (AMP-forming) | ATP + glutamate + tRNA(glu) → AMP + L-glutamyl-tRNA(glu) + PPi | cytosol | 6.1.1.17 | EPRS1 | -
glycine:tRNA(Gly) ligase (AMP-forming) | ATP + glycine + tRNA(gly) → AMP + glycyl-tRNA(gly) + PPi | cytosol | 6.1.1.14 | GARS1 | -
L-Histidine:tRNA(His) ligase (AMP-forming) | ATP + histidine + tRNA(his) → AMP + L-histidyl-tRNA(his) + PPi | cytosol | 6.1.1.21 | HARS1 | -
L-Isoleucine:tRNA(Ile) ligase (AMP-forming) | ATP + isoleucine + tRNA(ile) → AMP + L-isoleucyl-tRNA(ile) + PPi | cytosol | 6.1.1.5 | IARS1 | -
L-Leucine:tRNA(Leu) ligase (AMP-forming) | ATP + leucine + tRNA(leu) → AMP + L-leucyl-tRNA(leu) + PPi | cytosol | 6.1.1.4 | LARS1 | -
L-lysine:tRNALys ligase (AMP-forming) | ATP + lysine + tRNA(lys) → AMP + L-lysyl-tRNA(lys) + PPi | cytosol | 6.1.1.6 | KARS1 | -
L-Methionine:tRNAMet ligase (AMP-forming) | ATP + methionine + tRNA(met) → AMP + L-methionyl-tRNA(met) + PPi | cytosol | 6.1.1.10 | MARS1 | -
10-Formyltetrahydrofolate:L-methionyl-tRNA N-formyltransferase | 10-formyl-THF + L-methionyl-tRNA(met) → N-formylmethionyl-tRNA + THF | cytosol | 2.1.2.9 | MTFMT | -
L-Phenylalanine:tRNA(Ala) ligase (AMP-forming) | ATP + phenylalanine + tRNA(phe) → AMP + L-phenylalanyl-tRNA(phe) + PPi | cytosol | 6.1.1.20 | FARSB and FARSA | -
L-proline:tRNA(Pro) ligase (AMP-forming) | ATP + proline + tRNA(pro) → AMP + L-prolyl-tRNA(pro) + PPi | cytosol | 6.1.1.15 | EPRS1 | -
L-Serine:tRNA(Ser) ligase (AMP-forming) | ATP + serine + tRNA(ser) → AMP + L-seryl-tRNA(ser) + PPi | cytosol | 6.1.1.11 | SARS1 | -
L-Threonine:tRNA(Thr) ligase (AMP-forming) | ATP + threonine + tRNA(thr) → AMP + L-threonyl-tRNA(thr) + PPi | cytosol | 6.1.1.3 | TARS1 | -
L-Tryptophan -tRNA(Trp) ligase (AMP-forming) | ATP + tRNA(trp) + tryptophan → AMP + L-tryptophanyl-tRNA(trp) + PPi | cytosol | 6.1.1.2 | WARS1 | -
L-Valine:tRNAVal ligase (AMP-forming) | ATP + tRNA(val) + valine → AMP + L-valyl-tRNA(val) + PPi | cytosol | 6.1.1.9 | VARS1 | -